A KEGG organism pathway
Organism: Aliivibrio wodanis (Prokaryotes > Bacteria > other Gammaproteobacteria > Aliivibrio)
The steps and any description are KEGG's general ones. This genome's genes are matched to them by orthology.

## Reactions
Acetaldehyde => Acetyl-CoA. Acetaldehyde + CoA + NAD+ <=> Acetyl-CoA + NADH + H+ (R00228, EC 1.2.1.10). Catalysed by acetaldehyde dehydrogenase / alcohol dehydrogenase: adhE (AWOD_I_0901).
5-Carboxymethyl-2-hydroxymuconate <=> 5-Carboxy-2-oxohept-3-enedioate (R04379, EC 5.3.3.10). Catalysed by 5-carboxymethyl-2-hydroxymuconate isomerase: hpcD (AWOD_I_2467).
Phenol => 4-Hydroxybenzoate. 4-Hydroxybenzoate <=> Phenol + CO2 (R01238, EC 4.1.1.61). Catalysed by flavin prenyltransferase: AWOD_I_2412.
epsilon-Caprolactone => 6-Hydroxyhexanoic acid. epsilon-Caprolactone + H2O <=> 6-Hydroxyhexanoic acid (R03751, EC 3.1.1.17). Catalysed by gluconolactonase: AWOD_II_0053.
1-Hydroxymethylnaphthalene => 1-Naphthaldehyde. 1-Hydroxymethylnaphthalene + NAD+ <=> 1-Naphthaldehyde + NADH + H+ (R06917, EC 1.1.1.1). Catalysed by S-(hydroxymethyl)glutathione dehydrogenase / alcohol dehydrogenase: adhC (AWOD_I_0623), adhC (AWOD_I_0627); acetaldehyde dehydrogenase / alcohol dehydrogenase: adhE; alcohol dehydrogenase: adhB (AWOD_I_1181).
(2-Naphthyl)methanol => 2-Naphthaldehyde. (2-Naphthyl)methanol + NAD+ <=> 2-Naphthaldehyde + NADH + H+ (R06927, EC 1.1.1.1). Catalysed by S-(hydroxymethyl)glutathione dehydrogenase / alcohol dehydrogenase: adhC; acetaldehyde dehydrogenase / alcohol dehydrogenase: adhE; alcohol dehydrogenase: adhB.

The pathway described above: Degradation of aromatic compounds - Aliivibrio wodanis
KEGG pathway awd01220
Class: Pathway map
